SRR9206245.asm1 (Gibbons-Lab/2021_microbiome_course_data): Alternate Carbon Metabolism
Organism: an organism or community that the file does not name
132 reactions and 124 genes.
The model file names no subsystems; reactions are grouped by the subsystem or pathway that their identifiers have in BiGG, VMH, KEGG or MetaCyc, so a group may be only a fragment of its pathway.

1. S-Propane-1,2-diol facilitated transport
   (S)-Propane-1,2-diol [extracellular space] <=> (S)-Propane-1,2-diol [cytosol]
   Genes: k141_64_58

2. Lacaldehyde reductase (S-propane-1,2-diol forming), EC 1.1.1.77
   H+ + L-Lactaldehyde + NADH <=> (S)-Propane-1,2-diol + NAD+  (cytosol)
   Genes: k141_98_31

3. 1,3-propanediol dehydrogenase
   3-Hydroxypropanal + H+ + NADPH <=> 1,3-Propanediol + NADP+  (cytosol)
   Genes: k141_78_90

4. 2-dehydro-D-gluconate reductase (NADH)
   2-Dehydro-D-gluconate + H+ + NADH => D-Gluconate + NAD+  (cytosol)
   Genes: k141_88_333

5. 5-keto-D-gluconate 5-reductase
   D-Gluconate + NAD+ <=> 5-Dehydro-D-gluconate + H+ + NADH  (cytosol)
   Genes: k141_86_244

6. 5-dehydro-D-gluconate reductase, EC 1.1.1.69
   5-Dehydro-D-gluconate + H+ + NADPH => D-Gluconate + NADP+  (cytosol)
   Genes: k141_86_244

7. Gluconokinase, EC 2.7.1.12
   ATP + D-Gluconate => 6-Phospho-D-gluconate + ADP + H+  (cytosol)
   Genes: k141_70_9

8. L-idonate 5-dehydrogenase, EC 1.1.1.264, 1.1.1.366
   5-Dehydro-D-gluconate + H+ + NADH <=> L-Idonate + NAD+  (cytosol)

9. 2-dehydro-D-gluconate reductase (NADPH), EC 1.1.1.215
   2-Dehydro-D-gluconate + H+ + NADPH => D-Gluconate + NADP+  (cytosol)
   Genes: k141_88_333

10. Alpha-amylase
   1,4-alpha-D-glucan => Maltohexaose  (cytosol)
   Genes: k141_64_44

11. Amylomaltase (maltohexaose), EC 2.4.1.25
   Maltose + Maltohexaose => D-Glucose + Maltoheptaose  (cytosol)
   Genes: k141_79_178

12. Xylose isomerase, EC 5.3.1.5
   D-Glucose <=> D-Fructose  (cytosol)
   Genes: k141_29_101

13. Hexokinase (D-fructose:ATP), EC 2.7.1.1, 2.7.1.4
   ATP + D-Fructose => ADP + D-Fructose 6-phosphate + H+  (cytosol)
   Genes: k141_3_307 or k141_49_116 or k141_57_8 or k141_67_28 or k141_79_295

14. D-fructose 6-phosphate phosphatase
   D-Fructose 6-phosphate + H2O => D-Fructose + Phosphate  (cytosol)
   Genes: k141_64_36 or k141_98_448

15. Mannose-6-phosphate isomerase, EC 5.3.1.8
   D-Mannose 6-phosphate <=> D-Fructose 6-phosphate  (cytosol)
   Genes: k141_78_154 or k141_94_95 or k141_9_27

16. Maltodextrin glucosidase (maltoheptaose), EC 3.2.1.20
   H2O + Maltoheptaose => D-Glucose + Maltohexaose  (cytosol)
   Genes: k141_3_42 or k141_64_44

17. Maltodextrin glucosidase (maltohexaose), EC 3.2.1.20
   H2O + Maltohexaose => D-Glucose + Maltopentaose  (cytosol)
   Genes: k141_3_42 or k141_64_44

18. Amylomaltase (maltopentaose), EC 2.4.1.25
   Maltose + Maltopentaose => D-Glucose + Maltohexaose  (cytosol)
   Genes: k141_79_178

19. Maltodextrin phosphorylase (maltohexaose), EC 2.4.1.1
   Maltohexaose + Phosphate <=> D-Glucose 1-phosphate + Maltopentaose  (cytosol)
   Genes: k141_78_9

20. Maltodextrin phosphorylase (maltopentaose), EC 2.4.1.1
   Maltopentaose + Phosphate <=> D-Glucose 1-phosphate + Maltotetraose  (cytosol)
   Genes: k141_78_9

21. Maltodextrin phosphorylase (maltoheptaose), EC 2.4.1.1
   Maltoheptaose + Phosphate <=> D-Glucose 1-phosphate + Maltohexaose  (cytosol)
   Genes: k141_78_9

22. Phosphoglucomutase, EC 5.4.2.2, 5.4.2.5, 5.4.2.8
   D-Glucose 1-phosphate <=> D-Glucose 6-phosphate  (cytosol)
   Genes: k141_33_169 or k141_3_28 or k141_55_49 or k141_79_279 or k141_98_370

23. Alpha,alpha-trehalose-phosphate synthase (UDP-forming), EC 2.4.1.15
   D-Glucose 6-phosphate + UDPglucose => H+ + Alpha,alpha'-Trehalose 6-phosphate + UDP  (cytosol)
   Genes: k141_72_18

24. Trehalose-6-phosphate hydrolase, EC 3.2.1.122, 3.2.1.93
   H2O + Alpha,alpha'-Trehalose 6-phosphate => D-Glucose 6-phosphate + D-Glucose  (cytosol)
   Genes: k141_94_71 or k141_98_102

25. Trehalose-phosphatase, EC 3.1.3.12
   H2O + Alpha,alpha'-Trehalose 6-phosphate => Phosphate + Trehalose  (cytosol)
   Genes: k141_72_18 or k141_98_137

26. Maltose trehalose isomerase, EC 5.4.99.16
   Trehalose <=> Maltose  (cytosol)
   Genes: k141_94_71

27. Amylomaltase (maltotriose), EC 2.4.1.25
   Maltose + Maltotriose => D-Glucose + Maltotetraose  (cytosol)
   Genes: k141_79_178

28. Amylomaltase (maltotetraose), EC 2.4.1.25
   Maltose + Maltotetraose => D-Glucose + Maltopentaose  (cytosol)
   Genes: k141_79_178

29. Maltodextrin glucosidase (maltopentaose), EC 3.2.1.20, 3.2.1.74
   H2O + Maltopentaose => D-Glucose + Maltotetraose  (cytosol)
   Genes: k141_3_42 or k141_64_44

30. Maltodextrin glucosidase (maltotetraose)
   H2O + Maltotetraose => D-Glucose + Maltotriose  (cytosol)
   Genes: k141_3_42 or k141_64_43 or k141_64_44

31. Maltodextrin glucosidase (maltotriose), EC 3.2.1.20
   H2O + Maltotriose => D-Glucose + Maltose  (cytosol)
   Genes: k141_33_72 or k141_3_42 or k141_64_43 or k141_64_44

32. N-acetylmuramate 6-phosphate hydrolase, EC 4.2.1.126
   N-acetylmuramate 6-phosphate + H2O => N-Acetyl-D-glucosamine 6-phosphate + D-Lactate  (cytosol)
   Genes: k141_98_183

33. N-acetylglucosamine-6-phosphate deacetylase, EC 3.5.1.25
   N-Acetyl-D-glucosamine 6-phosphate + H2O => Acetate + D-Glucosamine 6-phosphate  (cytosol)
   Genes: k141_78_274 or k141_78_275 or k141_98_230

34. Glucosamine-6-phosphate deaminase, EC 3.5.99.6
   D-Glucosamine 6-phosphate + H2O => D-Fructose 6-phosphate + Ammonium  (cytosol)
   Genes: k141_33_15

35. N-acetylmannosamine 6-phosphate epimerase, EC 5.1.3.9
   N-Acetyl-D-mannosamine 6-phosphate <=> N-Acetyl-D-glucosamine 6-phosphate  (cytosol)

36. N-Acetylneuraminate lyase, EC 4.1.3.3
   N-Acetylneuraminate => N-Acetyl-D-mannosamine + Pyruvate  (cytosol)
   Genes: k141_30_140

37. N-acetyl-D-mannosamine kinase, EC 2.7.1.60
   N-Acetyl-D-mannosamine + ATP => N-Acetyl-D-mannosamine 6-phosphate + ADP + H+  (cytosol)
   Genes: k141_67_28 or k141_86_60

38. 2-dehydro-3-deoxy-6-phosphogalactonate aldolase, EC 4.1.2.21, 4.1.2.55
   2-Dehydro-3-deoxy-D-galactonate 6-phosphate <=> Glyceraldehyde 3-phosphate + Pyruvate  (cytosol)

39. Tagatose-bisphosphate aldolase, EC 4.1.2.40
   D-Tagatose 1,6-biphosphate <=> Dihydroxyacetone phosphate + Glyceraldehyde 3-phosphate  (cytosol)
   Genes: k141_94_38

40. Alkaline phosphatase, EC 3.1.3.1, 3.1.3.2
   Dihydroxyacetone phosphate + H2O => Dihydroxyacetone + Phosphate  (cytosol)
   Genes: k141_24_43 or k141_98_100

41. Dihydroxyacetone phosphotransferase, EC 2.7.1.121
   Dihydroxyacetone + Phosphoenolpyruvate => Dihydroxyacetone phosphate + Pyruvate  (cytosol)
   Genes: k141_78_255

42. L-fuculose 1-phosphate aldolase, EC 4.1.2.17
   L-Fuculose 1-phosphate <=> Dihydroxyacetone phosphate + L-Lactaldehyde  (cytosol)
   Genes: k141_9_17

43. Glycerol-3-phosphate dehydrogenase (NADP), EC 1.1.1.94
   Glycerol 3-phosphate + NADP+ <=> Dihydroxyacetone phosphate + H+ + NADPH  (cytosol)
   Genes: k141_79_283

44. Rhamnulose-1-phosphate aldolase, EC 4.1.2.19
   L-Rhamnulose 1-phosphate <=> Dihydroxyacetone phosphate + L-Lactaldehyde  (cytosol)
   Genes: k141_98_32 or k141_98_35

45. Methylisocitrate lyase, EC 4.1.3.30
   Methylisocitrate <=> Pyruvate + Succinate  (cytosol)

46. 3-oxoacid CoA-transferase (Succinyl-CoA: 3-methylbutanoate)
   3-Methylbutanoic acid + Succinyl-CoA <=> Isovaleryl-CoA + Succinate  (cytosol)
   Genes: k141_86_205

47. 3-Methylbutanoyl-CoA:(acceptor) 2,3-oxidoreductase, EC 1.3.8.4, 1.3.8.7, 1.3.99.10
   FAD + Isovaleryl-CoA <=> 3-Methylbut-2-enoyl-CoA + FADH2  (cytosol)

48. Propanoyl-CoA: succinate CoA-transferase, EC 2.8.3.1
   Propanoyl-CoA + Succinate => Propionate (n-C3:0) + Succinyl-CoA  (cytosol)
   Genes: k141_86_205

49. Acetate-CoA ligase (ADP-forming), EC 6.2.1.13
   ATP + CoA + Propionate (n-C3:0) => ADP + Phosphate + Propanoyl-CoA  (cytosol)
   Genes: k141_98_43

50. 2-methylcitrate synthase, EC 2.3.3.5
   H2O + Oxaloacetate + Propanoyl-CoA => 2-Methylcitrate + CoA + H+  (cytosol)
   Genes: k141_44_135

51. 2-methylcitrate dehydratase, EC 4.2.1.79
   2-Methylcitrate => Cis-2-Methylaconitate + H2O  (cytosol)

52. 2-methylisocitrate dehydratase, EC 4.2.1.99
   Cis-2-Methylaconitate + H2O <=> Methylisocitrate  (cytosol)
   Genes: k141_44_137

53. Phosphate acetyltransferase, EC 2.3.1.222, 2.3.1.8
   Phosphate + Propanoyl-CoA => CoA + Propanoyl phosphate  (cytosol)
   Genes: k141_44_52 or k141_98_138

54. Propionate kinase, EC 2.7.2.15
   ADP + Propanoyl phosphate <=> ATP + Propionate (n-C3:0)  (cytosol)
   Genes: k141_98_137

55. Methylmalonyl-CoA mutase
   Succinyl-CoA => (S)-Methylmalonyl-CoA  (cytosol)
   Genes: k141_44_166

56. Methylmalonyl-CoA decarboxylase, EC 4.1.1.41, 4.1.1.9
   H+ + (S)-Methylmalonyl-CoA => CO2 + Propanoyl-CoA  (cytosol)
   Genes: k141_94_43

57. Methylmalonyl-CoA epimerase, EC 5.1.99.1
   (R)-Methylmalonyl-CoA <=> (S)-Methylmalonyl-CoA  (cytosol)
   Genes: k141_94_44

58. Methylmalonyl-CoA mutase, EC 5.4.99.2
   Succinyl-CoA => (R)-Methylmalonyl-CoA  (cytosol)
   Genes: k141_44_166 or (k141_44_166 and k141_44_167)

59. Alcohol dehydrogenase (glycerol), EC 1.1.1.21, 1.1.1.72
   D-Glyceraldehyde + H+ + NADH <=> Glycerol + NAD+  (cytosol)
   Genes: k141_15_32 or k141_22_90 or k141_98_213 or k141_98_31

60. Glycerol kinase, EC 2.7.1.30
   ATP + Glycerol => ADP + Glycerol 3-phosphate + H+  (cytosol)
   Genes: k141_70_9 or k141_78_20

61. Glycerol-3-phosphatase, EC 3.1.3.2, 3.1.3.21
   Glycerol 3-phosphate + H2O => Glycerol + Phosphate  (cytosol)
   Genes: k141_64_36

62. Alcohol dehydrogenase (butanol), EC 1.1.1.-
   Butanol + NAD+ <=> Butanal + H+ + NADH  (cytosol)
   Genes: k141_98_31

63. Aldehyde dehydrogenase (butanal, NAD)
   Butanal + H2O + NAD+ => Butyrate (n-C4:0) + 2 H+ + NADH  (cytosol)

64. Aldehyde dehydrogenase (propanal, NADP)
   H2O + NADP+ + Propanal => 2 H+ + NADPH + Propionate (n-C3:0)  (cytosol)
   Genes: k141_78_90

65. Altronate hydrolase, EC 4.2.1.7
   D-Altronate => 2-Dehydro-3-deoxy-D-gluconate + H2O  (cytosol)
   Genes: k141_78_39

66. 2-dehydro-3-deoxygluconokinase, EC 2.7.1.178, 2.7.1.45
   2-Dehydro-3-deoxy-D-gluconate + ATP => 2-Dehydro-3-deoxy-D-gluconate 6-phosphate + ADP + H+  (cytosol)
   Genes: k141_78_41

67. L-fucose isomerase, EC 5.3.1.3
   D Arabinose <=> D-Ribulose  (cytosol)
   Genes: k141_78_22

68. L-arabinose isomerase, EC 5.3.1.4, 5.3.1.5
   L-Arabinose <=> L-Ribulose  (cytosol)
   Genes: k141_9_16

69. L-ribulokinase (L-ribulose), EC 2.7.1.16
   ATP + L-Ribulose => ADP + H+ + L-Ribulose 5-phosphate  (cytosol)
   Genes: k141_29_100 or k141_9_15

70. L-ribulose-phosphate 4-epimerase, EC 5.1.3.4
   L-Ribulose 5-phosphate <=> D-Xylulose 5-phosphate  (cytosol)
   Genes: k141_33_173 or k141_9_17

71. 3,5-cyclic-nucleotide phosphodiesterase
   Cyclic diguanosine monophosphate + H2O => 5-Phosphoguanylyl(3->5)guanosine + H+  (cytosol)
   Genes: k141_30_17 or k141_72_11 or k141_86_51 or k141_88_129 or k141_94_93

72. 2,4-dihydroxyhept-2-ene-1,7-dioic acid aldolase, EC 4.1.2.52
   2,4-Dihydroxyhept-2-enedioate => Pyruvate + Succinic semialdehyde  (cytosol)

73. 2,5-diketo-D-gluconate reductase
   2,5-diketo-D-gluconate + H+ + NADPH => 2-Dehydro-L-gulonate + NADP+  (cytosol)
   Genes: k141_30_60 or k141_81_57

74. 2-Dehydro-L-gulonate reductase to gluconate (NADH)
   2-Dehydro-L-gulonate + H+ + NADH => D-Gluconate + NAD+  (cytosol)
   Genes: k141_88_333

75. 2-Dehydro-L-gulonate reductase to gluconate (NADPH)
   2-Dehydro-L-gulonate + H+ + NADPH => D-Gluconate + NADP+  (cytosol)
   Genes: k141_88_333

76. 2-dehydro-L-gulonate reductase (NADH)
   2-Dehydro-L-gulonate + H+ + NADH => L-Idonate + NAD+  (cytosol)
   Genes: k141_88_333

77. 2-dehydro-L-gulonate reductase (NADPH)
   2-Dehydro-L-gulonate + H+ + NADPH => L-Idonate + NADP+  (cytosol)
   Genes: k141_88_333

78. 2,5-diketo-D-gluconate reductase (NADH)
   2,5-diketo-D-gluconate + H+ + NADH => 5-Dehydro-D-gluconate + NAD+  (cytosol)
   Genes: k141_88_333

79. 2,5-diketo-D-gluconate reductase (NADPH), EC 1.1.1.215
   2,5-diketo-D-gluconate + H+ + NADPH => 5-Dehydro-D-gluconate + NADP+  (cytosol)
   Genes: k141_88_333

80. Deoxyribokinase, EC 2.7.1.15
   ATP + Deoxyribose => 2-Deoxy-D-ribose 5-phosphate + ADP + H+  (cytosol)
   Genes: k141_3_307

81. Deoxyribose-phosphate aldolase, EC 4.1.2.4
   2-Deoxy-D-ribose 5-phosphate => Acetaldehyde + Glyceraldehyde 3-phosphate  (cytosol)
   Genes: k141_70_7 or k141_86_292

82. Aldehyde dehydrogenase (acetaldehyde, NADP), EC 1.2.1.-, 1.2.1.4, 1.2.1.5
   Acetaldehyde + H2O + NADP+ => Acetate + 2 H+ + NADPH  (cytosol)
   Genes: k141_30_89 or k141_78_90 or k141_9_69

83. D(-)-tartrate dehydratase, EC 4.2.1.81
   D-tartrate => H2O + Oxaloacetate  (cytosol)
   Genes: k141_79_82

84. D-fructose 1-phosphate phosphatase
   D-Fructose 1-phosphate + H2O => D-Fructose + Phosphate  (cytosol)
   Genes: k141_64_36 or k141_98_448

85. L-fucose isomerase, EC 5.3.1.3
   L-Fucose <=> L-fuculose  (cytosol)
   Genes: k141_78_22

86. L-fuculokinase, EC 2.7.1.51
   ATP + L-fuculose => ADP + L-Fuculose 1-phosphate + H+  (cytosol)

87. Beta-fructofuranosidase, EC 3.2.1.26
   H2O + Sucrose 6-phosphate => D-Fructose + D-Glucose 6-phosphate  (cytosol)
   Genes: k141_57_5

88. Galactarate dehydratase, EC 4.2.1.42
   D-Galactarate => 5-Dehydro-4-deoxy-D-glucarate + H2O  (cytosol)
   Genes: k141_64_40 or k141_78_39

89. 5-dehydro-4-deoxyglucarate aldolase, EC 4.1.2.20
   5-Dehydro-4-deoxy-D-glucarate => 2-Hydroxy-3-oxopropanoate + Pyruvate  (cytosol)

90. Hydroxypyruvate isomerase, EC 5.3.1.22
   Hydroxypyruvate <=> 2-Hydroxy-3-oxopropanoate  (cytosol)

91. Galactonate dehydratase, EC 4.2.1.140, 4.2.1.6
   D-Galactonate => 2-Dehydro-3-deoxy-D-galactonate + H2O  (cytosol)

92. 2-dehydro-3-deoxygalactonokinase, EC 2.7.1.178, 2.7.1.58
   2-Dehydro-3-deoxy-D-galactonate + ATP => 2-Dehydro-3-deoxy-D-galactonate 6-phosphate + ADP + H+  (cytosol)

93. Aldose-1-epimerase, EC 5.1.3.3
   Beta D-Galactose => D-Galactose  (periplasm)
   Genes: k141_98_283

94. A-galactosidase (melibiose), EC 3.2.1.22
   H2O + Melibiose => D-Galactose + D-Glucose  (cytosol)
   Genes: k141_3_42 or k141_81_72 or k141_86_152 or k141_98_377

95. Galactokinase, EC 2.7.1.6
   ATP + D-Galactose <=> ADP + Alpha-D-Galactose 1-phosphate + H+  (cytosol)
   Genes: k141_9_24

96. Galactitol-1-phosphate dehydrogenase, EC 1.1.1.251
   Galactitol 1-phosphate + NAD+ <=> H+ + NADH + D-Tagatose 6-phosphate  (cytosol)
   Genes: k141_98_213

97. Phosphofructokinase, EC 2.7.1.11, 2.7.1.144, 2.7.1.56
   ATP + D-Tagatose 6-phosphate => ADP + H+ + D-Tagatose 1,6-biphosphate  (cytosol)
   Genes: k141_44_128 or k141_79_54 or k141_98_442

98. Glucuronate isomerase (D-galacturonate), EC 5.3.1.12
   D-Galacturonate <=> D-Tagaturonate  (cytosol)
   Genes: k141_29_121

99. Tagaturonate reductase, EC 1.1.1.58
   D-Altronate + NAD+ <=> H+ + NADH + D-Tagaturonate  (cytosol)
   Genes: k141_29_123

100. Hydroxypyruvate reductase (NADH), EC 1.1.1.26, 1.1.1.29, 1.1.1.81
   H+ + Hydroxypyruvate + NADH => (R)-Glycerate + NAD+  (cytosol)
   Genes: k141_33_240 or k141_3_3 or k141_88_333 or k141_98_437

101. Hydroxypyruvate reductase (NADPH), EC 1.1.1.79, 1.1.1.81
   H+ + Hydroxypyruvate + NADPH => (R)-Glycerate + NADP+  (cytosol)
   Genes: k141_88_333 or k141_98_437

102. B-galactosidase, EC 3.2.1.108, 3.2.1.23
   H2O + Lactose => D-Galactose + D-Glucose  (cytosol)
   Genes: k141_3_344 or k141_80_8 or k141_83_28 or k141_88_36 or k141_94_107 or k141_98_257

103. B-galactosidase, EC 3.2.1.108, 3.2.1.23
   H2O + Lactose => D-Galactose + D-Glucose  (periplasm)
   Genes: k141_3_344 or k141_3_77 or k141_98_244

104. Lyxose isomerase, EC 5.3.1.-
   L-Lyxose => L-Xylulose  (cytosol)
   Genes: k141_98_34

105. L-xylulokinase, EC 2.7.1.53
   ATP + L-Xylulose => ADP + H+ + L-Xylulose 5-phosphate  (cytosol)

106. L-xylulose 5-phosphate 3-epimerase, EC 5.-.-.-, 5.1.3.22
   L-Xylulose 5-phosphate => L-Ribulose 5-phosphate  (cytosol)

107. Malate decarboxylating oxidoreductase (decarboxylating), EC 1.1.1.83
   D-Malate + NAD+ => CO2 + NADH + Pyruvate  (cytosol)
   Genes: k141_66_6

108. Mannonate oxidoreductase, EC 1.1.1.57
   D-Mannonate + NAD+ <=> D-Fructuronate + H+ + NADH  (cytosol)
   Genes: k141_22_16

109. Glucuronate isomerase (D-glucuronate), EC 5.3.1.12
   D-Glucuronate <=> D-Fructuronate  (cytosol)
   Genes: k141_29_121

110. 1-O-Methyl-Beta-D-glucuronidase
   H2O + 1-O-methyl-Beta-D-glucuronate => D-Glucuronate + Methanol  (cytosol)
   Genes: k141_3_262

111. Alcohol dehydrogenase (methanol), EC 1.1.1.244
   Methanol + NAD+ <=> Formaldehyde + H+ + NADH  (cytosol)
   Genes: k141_44_56 or k141_98_31

112. D-mannonate hydrolyase, EC 4.2.1.8
   D-Mannonate => 2-Dehydro-3-deoxy-D-gluconate + H2O  (cytosol)
   Genes: k141_30_88 or k141_81_19 or k141_81_53

113. 2-Oxobutanoate formate lyase, EC 2.3.1.54
   2-Oxobutanoate + CoA => Formate + Propanoyl-CoA  (cytosol)
   Genes: k141_64_82 or k141_88_126 or (k141_64_81 and k141_64_82)

114. Phosphoglycolate phosphatase, EC 3.1.3.18
   2-Phosphoglycolate + H2O => Glycolate + Phosphate  (cytosol)
   Genes: k141_48_11 or k141_55_49 or k141_78_296

115. Phosphomannomutase, EC 5.4.2.8
   D-Mannose 1-phosphate <=> D-Mannose 6-phosphate  (cytosol)
   Genes: k141_33_169 or k141_3_28

116. Mannose 6-phosphate phosphatase
   H2O + D-Mannose 6-phosphate => D-Mannose + Phosphate  (cytosol)
   Genes: k141_64_36 or k141_98_448

117. Hexokinase (D-mannose:ATP), EC 2.7.1.1, 2.7.1.7
   ATP + D-Mannose => ADP + H+ + D-Mannose 6-phosphate  (cytosol)
   Genes: k141_49_116 or k141_67_28

118. Propane-1,2-diol:NADP+ 1-oxidoreductase, EC 1.1.1
   H+ + D-Lactaldehyde + NADPH => (R)-Propane-1,2-diol + NADP+  (cytosol)
   Genes: k141_81_57

119. Phosphopentomutase, EC 5.4.2.2, 5.4.2.7
   Alpha-D-Ribose 1-phosphate <=> Alpha-D-Ribose 5-phosphate  (cytosol)
   Genes: k141_33_169 or k141_3_28

120. Ribose 5-phosphate phosphatase
   H2O + Alpha-D-Ribose 5-phosphate => Phosphate + D-Ribose  (cytosol)
   Genes: k141_64_36 or k141_98_448

121. Ribokinase, EC 2.7.1.15
   ATP + D-Ribose => ADP + H+ + Alpha-D-Ribose 5-phosphate  (cytosol)
   Genes: k141_3_307

122. L-rhamnose isomerase, EC 5.3.1.14
   L-Rhamnose <=> L-Rhamnulose  (cytosol)
   Genes: k141_98_34

123. Rhamnulokinase, EC 2.7.1.5
   ATP + L-Rhamnulose => ADP + H+ + L-Rhamnulose 1-phosphate  (cytosol)
   Genes: k141_98_35

124. Sucrose hydrolyzing enzyme, EC 2.4.1.10, 2.4.1.4, 2.4.1.9, 3.2.1.10, 3.2.1.20, 3.2.1.26, 3.2.1.48
   H2O + Sucrose => D-Fructose + D-Glucose  (cytosol)
   Genes: k141_57_5 or k141_64_44

125. UDP-N-acetyl-D-glucosamine pyrophosphohydrolase (periplasm), EC 3.6.1.45
   H2O + UDP-N-acetyl-D-glucosamine => N-Acetyl-D-glucosamine 1-phosphate + 2 H+ + UMP  (periplasm)
   Genes: k141_86_57

126. N-acetyl-D-glucosamine 1-phosphatase (periplasm), EC 3.1.3.10
   N-Acetyl-D-glucosamine 1-phosphate + H2O => N-Acetyl-D-glucosamine + Phosphate  (periplasm)

127. UDPglucose 4-epimerase, EC 5.1.3.2
   UDPglucose <=> UDPgalactose  (cytosol)
   Genes: k141_78_133 or k141_78_188 or k141_78_213 or k141_78_230 or k141_88_130

128. Acyl-CoA dehydrogenase (pentanoyl-CoA)
   FAD + Pentanoyl-CoA <=> FADH2 + Pent-2-enoyl-CoA  (cytosol)
   Genes: k141_104_50

129. Xylose isomerase, EC 5.3.1.5
   D-Xylose <=> D-Xylulose  (cytosol)
   Genes: k141_29_101

130. Xylulokinase, EC 2.7.1.17
   ATP + D-Xylulose => ADP + H+ + D-Xylulose 5-phosphate  (cytosol)
   Genes: k141_29_100 or k141_70_9 or k141_9_15

131. Phenylacetate-CoA ligase, EC 6.2.1.30
   ATP + CoA + Phenylacetic acid => AMP + Phenylacetyl-CoA + Diphosphate  (cytosol)
   Genes: k141_78_167

132. Phenylacetyl-CoA thioesterase
   H2O + Phenylacetyl-CoA => CoA + H+ + Phenylacetic acid  (cytosol)